Cryptococcus_gattii_wm276_gca_000185945.ASM18594v1-O--164.20841096253662 (zoey-rw/soil_microbe_GEMs): Cysteine and methionine metabolism
Organism: Cryptococcus gattii WM276
4 reactions and 3 genes.
The model file names no subsystems; reactions are grouped by the subsystem or pathway that their identifiers have in BiGG, VMH, KEGG or MetaCyc, so a group may be only a fragment of its pathway.

1. 5-Methyltetrahydrofolate:L-homocysteine S-methyltransferase (2.1.1.13) (UF00828_C)
   L-methionine zwitterion + (6S)-5,6,7,8-tetrahydrofolate <-> 5-methyltetrahydrofolate(2-) + L-homocysteine zwitterion  (cytosol)

2. S-Adenosyl-L-homocysteine hydrolase (3.3.1.1) (UF01748_C)
   S-adenosyl-L-homocysteine zwitterion + H2O + H+ <-> adenosine + L-homocysteine zwitterion  (cytosol)
   Genes: ADV24702

3. L-methionine:2-oxo-acid aminotransferase (UF01225_C), EC 2.6.1.5, 2.6.1.57
   2-oxoglutarate + L-methionine zwitterion -> 4-methylthio-2-oxobutanoate + L-glutamate  (cytosol)
   Genes: ADV19547

4. L-cystathionine L-homocysteine-lyase (deaminating; pyruvate-forming) (UF02151_C), EC 4.4.1.8, 4.4.1.13
   L-cystathionine dizwitterion + H2O -> ammonium + L-homocysteine zwitterion + pyruvate  (cytosol)
   Genes: ADV24940